Biotin metabolism - Sinorhizobium meliloti Rm41
KEGG pathway smi00780
Organism: Sinorhizobium meliloti Rm41 (Prokaryotes > Bacteria > Alphaproteobacteria > Sinorhizobium)
The steps and any description are KEGG's general ones. This genome's genes are matched to them by orthology.
Class: Metabolism > Metabolism of cofactors and vitamins

Pimeloyl-ACP biosynthesis, BioC-BioH pathway, malonyl-ACP => pimeloyl-ACP (module M00572, partly present):
1) Malonyl-[acyl-carrier protein] => Malonyl-[acp] methyl ester. Reaction R09543. No gene is listed for this step.
2) Malonyl-[acp] methyl ester => 3-Ketoglutaryl-[acp] methyl ester. Malonyl-[acp] methyl ester + Malonyl-[acyl-carrier protein] <=> 3-Ketoglutaryl-[acp] methyl ester + CO2 + Acyl-carrier protein (R10115, EC 2.3.1.179, 2.3.1.41). Catalysed by 3-oxoacyl-[acyl-carrier-protein] synthase I: fabB (BN406_03378); 3-oxoacyl-[acyl-carrier-protein] synthase II: fabF (BN406_00880), BN406_01668, BN406_01669.
3) 3-Ketoglutaryl-[acp] methyl ester => 3-Hydroxyglutaryl-[acp] methyl ester. 3-Ketoglutaryl-[acp] methyl ester + NADPH + H+ <=> 3-Hydroxyglutaryl-[acp] methyl ester + NADP+ (R10116, EC 1.1.1.100). Catalysed by 3-oxoacyl-[acyl-carrier protein] reductase: nodG (BN406_00878), BN406_01391, BN406_02869, BN406_03494, BN406_03670, BN406_03731, BN406_03760, BN406_03856, BN406_03879, nodG (BN406_04264), BN406_04355, BN406_06191, BN406_06222, BN406_06762.
4) 3-Hydroxyglutaryl-[acp] methyl ester => Enoylglutaryl-[acp] methyl ester. 3-Hydroxyglutaryl-[acp] methyl ester <=> Enoylglutaryl-[acp] methyl ester + H2O (R10117, EC 4.2.1.59). Catalysed by 3-hydroxyacyl-[acyl-carrier-protein] dehydratase: fabZ (BN406_01236), BN406_01670.
5) Enoylglutaryl-[acp] methyl ester => Glutaryl-[acp] methyl ester. Enoylglutaryl-[acp] methyl ester + NADPH + H+ <=> Glutaryl-[acp] methyl ester + NADP+ (R10118, EC 1.3.1.10). Catalysed by enoyl-[acyl-carrier protein] reductase I: fabI1 (BN406_00553), fabI2 (BN406_03377), fabI1 (BN406_04095).
6) Glutaryl-[acp] methyl ester => 3-Ketopimeloyl-[acp] methyl ester. Glutaryl-[acp] methyl ester + Malonyl-[acyl-carrier protein] <=> 3-Ketopimeloyl-[acp] methyl ester + CO2 + Acyl-carrier protein (R10119, EC 2.3.1.179, 2.3.1.41). Catalysed by 3-oxoacyl-[acyl-carrier-protein] synthase I: fabB; 3-oxoacyl-[acyl-carrier-protein] synthase II: fabF, BN406_01668, BN406_01669.
7) 3-Ketopimeloyl-[acp] methyl ester => 3-Hydroxypimeloyl-[acp] methyl ester. 3-Ketopimeloyl-[acp] methyl ester + NADPH + H+ <=> 3-Hydroxypimeloyl-[acp] methyl ester + NADP+ (R10120, EC 1.1.1.100). Catalysed by 3-oxoacyl-[acyl-carrier protein] reductase: nodG, BN406_01391, BN406_02869, BN406_03494, BN406_03670, BN406_03731, BN406_03760, BN406_03856, BN406_03879, BN406_04355, BN406_06191, BN406_06222, BN406_06762.
8) 3-Hydroxypimeloyl-[acp] methyl ester => Enoylpimeloyl-[acp] methyl ester. 3-Hydroxypimeloyl-[acp] methyl ester <=> Enoylpimeloyl-[acp] methyl ester + H2O (R10121, EC 4.2.1.59). Catalysed by 3-hydroxyacyl-[acyl-carrier-protein] dehydratase: fabZ, BN406_01670.
9) Enoylpimeloyl-[acp] methyl ester => Pimeloyl-[acyl-carrier protein] methyl ester. Enoylpimeloyl-[acp] methyl ester + NADPH + H+ <=> Pimeloyl-[acyl-carrier protein] methyl ester + NADP+ (R10122, EC 1.3.1.10). Catalysed by enoyl-[acyl-carrier protein] reductase I: fabI1, fabI2.
10) Pimeloyl-[acyl-carrier protein] methyl ester => Pimeloyl-[acyl-carrier protein]. Reaction R09725. No gene is listed for this step.

Further reactions:
* Biotin => Biotinyl-5'-AMP. ATP + Biotin <=> Diphosphate + Biotinyl-5'-AMP (R01074, EC 6.3.4.15). Catalysed by BirA family transcriptional regulator, biotin operon repressor / biotin---[acetyl-CoA-carboxylase] ligase: birA (BN406_01015).
* Biotinyl-5'-AMP => Holo-[carboxylase]. Biotinyl-5'-AMP + Apo-[carboxylase] <=> AMP + Holo-[carboxylase] (R05145, EC 6.3.4.15). Catalysed by BirA family transcriptional regulator, biotin operon repressor / biotin---[acetyl-CoA-carboxylase] ligase: birA.
